Folate Metabolism in Corynebacterium glutamicum ATCC 13032
Subsystem of eciCW773-isozyme (HanhanXioyoge/ECOMAP), a genome-scale metabolic model of Corynebacterium glutamicum ATCC 13032. It holds 8 reactions and 4 genes.
The model file names no subsystems; reactions are grouped by the subsystem or pathway that their identifiers have in BiGG, VMH, KEGG or MetaCyc, so a group may be only a fragment of its pathway.

reaction | equation | compartment | EC | gene rule | PMID
Aminomethyltransferase | 5-Formyltetrahydrofolate + H+ + 1.07851 prot_pool -> H2O + 5,10-Methenyltetrahydrofolate | cytosol | 2.1.2.10 | Cgl0881 | -
methenyltetrahydrofolate cyclohydrolase | H2O + 5,10-Methenyltetrahydrofolate + 0.125 prot_pool -> 10-Formyltetrahydrofolate + H+ | cytosol | 3.5.4.9 | Cgl0648 | -
formyltetrahydrofolate deformylase | 10-Formyltetrahydrofolate + H2O + 17.2696 prot_pool -> Formate + H+ + 5,6,7,8-Tetrahydrofolate | cytosol | 3.5.1.10 | Cgl0382 | -
Glycine Cleavage System | Glycine + NAD+ + 5,6,7,8-Tetrahydrofolate -> CO2 + 5,10-Methylenetetrahydrofolate + NADH + Ammonium | cytosol | 2.1.2.10 | - | -
methylenetetrahydrofolate dehydrogenase (NADP) | 5,10-Methylenetetrahydrofolate + NADP+ + 0.123162 prot_pool -> 5,10-Methenyltetrahydrofolate + NADPH | cytosol | 1.5.1.5 | Cgl0648 | -
methylenetetrahydrofolate dehydrogenase (NADP) (reversible) | 5,10-Methenyltetrahydrofolate + NADPH + 0.123162 prot_pool -> 5,10-Methylenetetrahydrofolate + NADP+ | cytosol | 1.5.1.5 | Cgl0648 | -
5,10-methylenetetrahydrofolate reductase (NADH) | 2 H+ + 5,10-Methylenetetrahydrofolate + NADH + 0.0628941 prot_pool -> 5-Methyltetrahydrofolate + NAD+ | cytosol | 1.5.1.20 | Cgl2171 | -
methenyltetrahydrofolate cyclohydrolase (reversible) | 10-Formyltetrahydrofolate + H+ + 0.125 prot_pool -> H2O + 5,10-Methenyltetrahydrofolate | cytosol | 3.5.4.9 | Cgl0648 | -